lipid remodeling, cold stress in an organism or community that the file does not name (part 3 of 3)
Subsystem of Model Exported from COBRA Toolbox (emilpaulitz/PCM), a genome-scale metabolic model of an organism or community that the file does not name. It holds 304 reactions and 2 genes.

207. phytyl ester synthase (PES_pg56_EXP_1), EC 2.3.1.-
   [FA0705] CoA 16:2(7Z,10Z) [(7Z,10Z)-Hexadecadienoyl-CoA] [chloroplastMembrane] + [GL0201] DG(18:2(9Z,12Z)_18:3(9Z,12Z,15Z)) [chloroplastMembrane] + 0.459252 prot_G00207 [chloroplast] => CoA [chloroplast] + [GL0301] TG(16:2(7Z,10Z)_18:2(9Z,12Z)_18:3(9Z,12Z,15Z)) [plastoglobuli]
   Genes: ATZin9_1G50640

208. phytyl ester synthase (PES_pg56_EXP_2), EC 2.3.1.-
   [FA0705] CoA 16:2(7Z,10Z) [(7Z,10Z)-Hexadecadienoyl-CoA] [chloroplastMembrane] + [GL0201] DG(18:2(9Z,12Z)_18:3(9Z,12Z,15Z)) [chloroplastMembrane] + 0.461399 prot_G00921 [chloroplast] => CoA [chloroplast] + [GL0301] TG(16:2(7Z,10Z)_18:2(9Z,12Z)_18:3(9Z,12Z,15Z)) [plastoglobuli]
   Genes: ATZin9_3G35740

209. phytyl ester synthase (PES_pg57_EXP_1), EC 2.3.1.-
   [FA0705] CoA 16:2(7Z,10Z) [(7Z,10Z)-Hexadecadienoyl-CoA] [chloroplastMembrane] + [GL0201] DG(18:3(9Z,12Z,15Z)/18:3(9Z,12Z,15Z)) [chloroplastMembrane] + 0.459252 prot_G00207 [chloroplast] => CoA [chloroplast] + [GL0301] TG(16:2(7Z,10Z)_18:3(9Z,12Z,15Z)_18:3(9Z,12Z,15Z)) [plastoglobuli]
   Genes: ATZin9_1G50640

210. phytyl ester synthase (PES_pg57_EXP_2), EC 2.3.1.-
   [FA0705] CoA 16:2(7Z,10Z) [(7Z,10Z)-Hexadecadienoyl-CoA] [chloroplastMembrane] + [GL0201] DG(18:3(9Z,12Z,15Z)/18:3(9Z,12Z,15Z)) [chloroplastMembrane] + 0.461399 prot_G00921 [chloroplast] => CoA [chloroplast] + [GL0301] TG(16:2(7Z,10Z)_18:3(9Z,12Z,15Z)_18:3(9Z,12Z,15Z)) [plastoglobuli]
   Genes: ATZin9_3G35740

211. phytyl ester synthase (PES_pg58_EXP_1), EC 2.3.1.-
   [FA0705] CoA 16:3(7Z,10Z,13Z) [(7Z,10Z,13Z)-Hexadecatrienoyl-CoA] [chloroplastMembrane] + [GL0201] DG(16:0/16:0) [chloroplastMembrane] + 0.459252 prot_G00207 [chloroplast] => CoA [chloroplast] + [GL0301] TG(16:0/16:0/16:3(7Z,10Z,13Z)) [plastoglobuli]
   Genes: ATZin9_1G50640

212. phytyl ester synthase (PES_pg58_EXP_2), EC 2.3.1.-
   [FA0705] CoA 16:3(7Z,10Z,13Z) [(7Z,10Z,13Z)-Hexadecatrienoyl-CoA] [chloroplastMembrane] + [GL0201] DG(16:0/16:0) [chloroplastMembrane] + 0.461399 prot_G00921 [chloroplast] => CoA [chloroplast] + [GL0301] TG(16:0/16:0/16:3(7Z,10Z,13Z)) [plastoglobuli]
   Genes: ATZin9_3G35740

213. phytyl ester synthase (PES_pg59_EXP_1), EC 2.3.1.-
   [FA0705] CoA 16:3(7Z,10Z,13Z) [(7Z,10Z,13Z)-Hexadecatrienoyl-CoA] [chloroplastMembrane] + [GL0201] DG(16:1(7Z)_16:0) [chloroplastMembrane] + 0.459252 prot_G00207 [chloroplast] => CoA [chloroplast] + [GL0301] TG(16:1(7Z)/16:0/16:3(7Z,10Z,13Z)) [plastoglobuli]
   Genes: ATZin9_1G50640

214. phytyl ester synthase (PES_pg59_EXP_2), EC 2.3.1.-
   [FA0705] CoA 16:3(7Z,10Z,13Z) [(7Z,10Z,13Z)-Hexadecatrienoyl-CoA] [chloroplastMembrane] + [GL0201] DG(16:1(7Z)_16:0) [chloroplastMembrane] + 0.461399 prot_G00921 [chloroplast] => CoA [chloroplast] + [GL0301] TG(16:1(7Z)/16:0/16:3(7Z,10Z,13Z)) [plastoglobuli]
   Genes: ATZin9_3G35740

215. phytyl ester synthase (PES_pg5_EXP_1), EC 2.3.1.-
   [FA0706] 16:0-acp [Hexadecanoyl-[acyl-carrier-protein]] [chloroplast] + [GL0201] DG(16:2(7Z,10Z)/16:2(7Z,10Z)) [chloroplastMembrane] + 0.459252 prot_G00207 [chloroplast] => holo-[acyl-carrier-protein] [chloroplast] + [GL0301] TG(16:2(7Z,10Z)/16:2(7Z,10Z)/16:0) [plastoglobuli]
   Genes: ATZin9_1G50640

216. phytyl ester synthase (PES_pg5_EXP_2), EC 2.3.1.-
   [FA0706] 16:0-acp [Hexadecanoyl-[acyl-carrier-protein]] [chloroplast] + [GL0201] DG(16:2(7Z,10Z)/16:2(7Z,10Z)) [chloroplastMembrane] + 0.461399 prot_G00921 [chloroplast] => holo-[acyl-carrier-protein] [chloroplast] + [GL0301] TG(16:2(7Z,10Z)/16:2(7Z,10Z)/16:0) [plastoglobuli]
   Genes: ATZin9_3G35740

217. phytyl ester synthase (PES_pg60_EXP_1), EC 2.3.1.-
   [FA0705] CoA 16:3(7Z,10Z,13Z) [(7Z,10Z,13Z)-Hexadecatrienoyl-CoA] [chloroplastMembrane] + [GL0201] DG(16:1(7Z)/16:1(7Z)) [chloroplastMembrane] + 0.459252 prot_G00207 [chloroplast] => CoA [chloroplast] + [GL0301] TG(16:1(7Z)/16:1(7Z)/16:3(7Z,10Z,13Z)) [plastoglobuli]
   Genes: ATZin9_1G50640

218. phytyl ester synthase (PES_pg60_EXP_2), EC 2.3.1.-
   [FA0705] CoA 16:3(7Z,10Z,13Z) [(7Z,10Z,13Z)-Hexadecatrienoyl-CoA] [chloroplastMembrane] + [GL0201] DG(16:1(7Z)/16:1(7Z)) [chloroplastMembrane] + 0.461399 prot_G00921 [chloroplast] => CoA [chloroplast] + [GL0301] TG(16:1(7Z)/16:1(7Z)/16:3(7Z,10Z,13Z)) [plastoglobuli]
   Genes: ATZin9_3G35740

219. phytyl ester synthase (PES_pg61_EXP_1), EC 2.3.1.-
   [FA0705] CoA 16:3(7Z,10Z,13Z) [(7Z,10Z,13Z)-Hexadecatrienoyl-CoA] [chloroplastMembrane] + [GL0201] DG(16:1(7Z)_16:2(7Z,10Z)) [chloroplastMembrane] + 0.459252 prot_G00207 [chloroplast] => CoA [chloroplast] + [GL0301] TG(16:1(7Z)_16:2(7Z,10Z)_16:3(7Z,10Z,13Z)) [plastoglobuli]
   Genes: ATZin9_1G50640

220. phytyl ester synthase (PES_pg61_EXP_2), EC 2.3.1.-
   [FA0705] CoA 16:3(7Z,10Z,13Z) [(7Z,10Z,13Z)-Hexadecatrienoyl-CoA] [chloroplastMembrane] + [GL0201] DG(16:1(7Z)_16:2(7Z,10Z)) [chloroplastMembrane] + 0.461399 prot_G00921 [chloroplast] => CoA [chloroplast] + [GL0301] TG(16:1(7Z)_16:2(7Z,10Z)_16:3(7Z,10Z,13Z)) [plastoglobuli]
   Genes: ATZin9_3G35740

221. phytyl ester synthase (PES_pg62_EXP_1), EC 2.3.1.-
   [FA0705] CoA 16:3(7Z,10Z,13Z) [(7Z,10Z,13Z)-Hexadecatrienoyl-CoA] [chloroplastMembrane] + [GL0201] DG(16:2(7Z,10Z)/16:2(7Z,10Z)) [chloroplastMembrane] + 0.459252 prot_G00207 [chloroplast] => CoA [chloroplast] + [GL0301] TG(16:2(7Z,10Z)_16:2(7Z,10Z)_16:3(7Z,10Z,13Z)) [plastoglobuli]
   Genes: ATZin9_1G50640

222. phytyl ester synthase (PES_pg62_EXP_2), EC 2.3.1.-
   [FA0705] CoA 16:3(7Z,10Z,13Z) [(7Z,10Z,13Z)-Hexadecatrienoyl-CoA] [chloroplastMembrane] + [GL0201] DG(16:2(7Z,10Z)/16:2(7Z,10Z)) [chloroplastMembrane] + 0.461399 prot_G00921 [chloroplast] => CoA [chloroplast] + [GL0301] TG(16:2(7Z,10Z)_16:2(7Z,10Z)_16:3(7Z,10Z,13Z)) [plastoglobuli]
   Genes: ATZin9_3G35740

223. phytyl ester synthase (PES_pg63_EXP_1), EC 2.3.1.-
   [FA0705] CoA 16:3(7Z,10Z,13Z) [(7Z,10Z,13Z)-Hexadecatrienoyl-CoA] [chloroplastMembrane] + [GL0201] DG(16:2(7Z,10Z)/16:3(7Z,10Z,13Z)) [chloroplastMembrane] + 0.459252 prot_G00207 [chloroplast] => CoA [chloroplast] + [GL0301] TG(16:2(7Z,10Z)/16:3(7Z,10Z,13Z)/16:3(7Z,10Z,13Z)) [plastoglobuli]
   Genes: ATZin9_1G50640

224. phytyl ester synthase (PES_pg63_EXP_2), EC 2.3.1.-
   [FA0705] CoA 16:3(7Z,10Z,13Z) [(7Z,10Z,13Z)-Hexadecatrienoyl-CoA] [chloroplastMembrane] + [GL0201] DG(16:2(7Z,10Z)/16:3(7Z,10Z,13Z)) [chloroplastMembrane] + 0.461399 prot_G00921 [chloroplast] => CoA [chloroplast] + [GL0301] TG(16:2(7Z,10Z)/16:3(7Z,10Z,13Z)/16:3(7Z,10Z,13Z)) [plastoglobuli]
   Genes: ATZin9_3G35740

225. phytyl ester synthase (PES_pg64_EXP_1), EC 2.3.1.-
   [FA0705] CoA 16:3(7Z,10Z,13Z) [(7Z,10Z,13Z)-Hexadecatrienoyl-CoA] [chloroplastMembrane] + [GL0201] DG(18:1(9Z)/16:0), prokaryotic [chloroplastMembrane] + 0.459252 prot_G00207 [chloroplast] => CoA [chloroplast] + [GL0301] TG(18:1(9Z)/16:0/16:3(7Z,10Z,13Z)) [plastoglobuli]
   Genes: ATZin9_1G50640

226. phytyl ester synthase (PES_pg64_EXP_2), EC 2.3.1.-
   [FA0705] CoA 16:3(7Z,10Z,13Z) [(7Z,10Z,13Z)-Hexadecatrienoyl-CoA] [chloroplastMembrane] + [GL0201] DG(18:1(9Z)/16:0), prokaryotic [chloroplastMembrane] + 0.461399 prot_G00921 [chloroplast] => CoA [chloroplast] + [GL0301] TG(18:1(9Z)/16:0/16:3(7Z,10Z,13Z)) [plastoglobuli]
   Genes: ATZin9_3G35740

227. phytyl ester synthase (PES_pg65_EXP_1), EC 2.3.1.-
   [FA0705] CoA 16:3(7Z,10Z,13Z) [(7Z,10Z,13Z)-Hexadecatrienoyl-CoA] [chloroplastMembrane] + [GL0201] DG(18:1(9Z)/16:1(7Z)), prokaryotic [chloroplastMembrane] + 0.459252 prot_G00207 [chloroplast] => CoA [chloroplast] + [GL0301] TG(18:1(9Z)/16:1(7Z)/16:3(7Z,10Z,13Z)) [plastoglobuli]
   Genes: ATZin9_1G50640

228. phytyl ester synthase (PES_pg65_EXP_2), EC 2.3.1.-
   [FA0705] CoA 16:3(7Z,10Z,13Z) [(7Z,10Z,13Z)-Hexadecatrienoyl-CoA] [chloroplastMembrane] + [GL0201] DG(18:1(9Z)/16:1(7Z)), prokaryotic [chloroplastMembrane] + 0.461399 prot_G00921 [chloroplast] => CoA [chloroplast] + [GL0301] TG(18:1(9Z)/16:1(7Z)/16:3(7Z,10Z,13Z)) [plastoglobuli]
   Genes: ATZin9_3G35740

229. phytyl ester synthase (PES_pg66_EXP_1), EC 2.3.1.-
   [FA0705] CoA 16:3(7Z,10Z,13Z) [(7Z,10Z,13Z)-Hexadecatrienoyl-CoA] [chloroplastMembrane] + [GL0201] DG(16:0/18:3(9Z,12Z,15Z)), eukaryotic [chloroplastMembrane] + 0.459252 prot_G00207 [chloroplast] => CoA [chloroplast] + [GL0301] TG(16:0_16:3(7Z,10Z,13Z)_18:3(9Z,12Z,15Z)) [plastoglobuli]
   Genes: ATZin9_1G50640

230. phytyl ester synthase (PES_pg66_EXP_2), EC 2.3.1.-
   [FA0705] CoA 16:3(7Z,10Z,13Z) [(7Z,10Z,13Z)-Hexadecatrienoyl-CoA] [chloroplastMembrane] + [GL0201] DG(16:0/18:3(9Z,12Z,15Z)), eukaryotic [chloroplastMembrane] + 0.461399 prot_G00921 [chloroplast] => CoA [chloroplast] + [GL0301] TG(16:0_16:3(7Z,10Z,13Z)_18:3(9Z,12Z,15Z)) [plastoglobuli]
   Genes: ATZin9_3G35740

231. phytyl ester synthase (PES_pg67_EXP_1), EC 2.3.1.-
   [FA0705] CoA 16:3(7Z,10Z,13Z) [(7Z,10Z,13Z)-Hexadecatrienoyl-CoA] [chloroplastMembrane] + [GL0201] DG(18:1(9Z)/16:2(7Z,10Z)), prokaryotic [chloroplastMembrane] + 0.459252 prot_G00207 [chloroplast] => CoA [chloroplast] + [GL0301] TG(16:2(7Z,10Z)_16:3(7Z,10Z,13Z)_18:1(9Z)) [plastoglobuli]
   Genes: ATZin9_1G50640

232. phytyl ester synthase (PES_pg67_EXP_2), EC 2.3.1.-
   [FA0705] CoA 16:3(7Z,10Z,13Z) [(7Z,10Z,13Z)-Hexadecatrienoyl-CoA] [chloroplastMembrane] + [GL0201] DG(18:1(9Z)/16:2(7Z,10Z)), prokaryotic [chloroplastMembrane] + 0.461399 prot_G00921 [chloroplast] => CoA [chloroplast] + [GL0301] TG(16:2(7Z,10Z)_16:3(7Z,10Z,13Z)_18:1(9Z)) [plastoglobuli]
   Genes: ATZin9_3G35740

233. phytyl ester synthase (PES_pg68_EXP_1), EC 2.3.1.-
   [FA0705] CoA 16:3(7Z,10Z,13Z) [(7Z,10Z,13Z)-Hexadecatrienoyl-CoA] [chloroplastMembrane] + [GL0201] DG(18:2(9Z,12Z)/16:1(7Z)), prokaryotic [chloroplastMembrane] + 0.459252 prot_G00207 [chloroplast] => CoA [chloroplast] + [GL0301] TG(16:1(7Z)_16:3(7Z,10Z,13Z)_18:2(9Z,12Z)) [plastoglobuli]
   Genes: ATZin9_1G50640

234. phytyl ester synthase (PES_pg68_EXP_2), EC 2.3.1.-
   [FA0705] CoA 16:3(7Z,10Z,13Z) [(7Z,10Z,13Z)-Hexadecatrienoyl-CoA] [chloroplastMembrane] + [GL0201] DG(18:2(9Z,12Z)/16:1(7Z)), prokaryotic [chloroplastMembrane] + 0.461399 prot_G00921 [chloroplast] => CoA [chloroplast] + [GL0301] TG(16:1(7Z)_16:3(7Z,10Z,13Z)_18:2(9Z,12Z)) [plastoglobuli]
   Genes: ATZin9_3G35740

235. phytyl ester synthase (PES_pg69_EXP_1), EC 2.3.1.-
   [FA0705] CoA 16:3(7Z,10Z,13Z) [(7Z,10Z,13Z)-Hexadecatrienoyl-CoA] [chloroplastMembrane] + [GL0201] DG(18:2(9Z,12Z)/16:2(7Z,10Z)), prokaryotic [chloroplastMembrane] + 0.459252 prot_G00207 [chloroplast] => CoA [chloroplast] + [GL0301] TG(16:2(7Z,10Z)_16:3(7Z,10Z,13Z)_18:2(9Z,12Z)) [plastoglobuli]
   Genes: ATZin9_1G50640

236. phytyl ester synthase (PES_pg69_EXP_2), EC 2.3.1.-
   [FA0705] CoA 16:3(7Z,10Z,13Z) [(7Z,10Z,13Z)-Hexadecatrienoyl-CoA] [chloroplastMembrane] + [GL0201] DG(18:2(9Z,12Z)/16:2(7Z,10Z)), prokaryotic [chloroplastMembrane] + 0.461399 prot_G00921 [chloroplast] => CoA [chloroplast] + [GL0301] TG(16:2(7Z,10Z)_16:3(7Z,10Z,13Z)_18:2(9Z,12Z)) [plastoglobuli]
   Genes: ATZin9_3G35740

237. phytyl ester synthase (PES_pg6_EXP_1), EC 2.3.1.-
   [FA0706] 16:0-acp [Hexadecanoyl-[acyl-carrier-protein]] [chloroplast] + [GL0201] DG(16:2(7Z,10Z)/16:3(7Z,10Z,13Z)) [chloroplastMembrane] + 0.459252 prot_G00207 [chloroplast] => holo-[acyl-carrier-protein] [chloroplast] + [GL0301] TG(16:2(7Z,10Z)/16:3(7Z,10Z,13Z)/16:0) [plastoglobuli]
   Genes: ATZin9_1G50640

238. phytyl ester synthase (PES_pg6_EXP_2), EC 2.3.1.-
   [FA0706] 16:0-acp [Hexadecanoyl-[acyl-carrier-protein]] [chloroplast] + [GL0201] DG(16:2(7Z,10Z)/16:3(7Z,10Z,13Z)) [chloroplastMembrane] + 0.461399 prot_G00921 [chloroplast] => holo-[acyl-carrier-protein] [chloroplast] + [GL0301] TG(16:2(7Z,10Z)/16:3(7Z,10Z,13Z)/16:0) [plastoglobuli]
   Genes: ATZin9_3G35740

239. phytyl ester synthase (PES_pg70_EXP_1), EC 2.3.1.-
   [FA0705] CoA 16:3(7Z,10Z,13Z) [(7Z,10Z,13Z)-Hexadecatrienoyl-CoA] [chloroplastMembrane] + [GL0201] DG(18:2(9Z,12Z)/16:3(7Z,10Z,13Z)), prokaryotic [chloroplastMembrane] + 0.459252 prot_G00207 [chloroplast] => CoA [chloroplast] + [GL0301] TG(18:2(9Z,12Z)/16:3(7Z,10Z,13Z)/16:3(7Z,10Z,13Z)) [plastoglobuli]
   Genes: ATZin9_1G50640

240. phytyl ester synthase (PES_pg70_EXP_2), EC 2.3.1.-
   [FA0705] CoA 16:3(7Z,10Z,13Z) [(7Z,10Z,13Z)-Hexadecatrienoyl-CoA] [chloroplastMembrane] + [GL0201] DG(18:2(9Z,12Z)/16:3(7Z,10Z,13Z)), prokaryotic [chloroplastMembrane] + 0.461399 prot_G00921 [chloroplast] => CoA [chloroplast] + [GL0301] TG(18:2(9Z,12Z)/16:3(7Z,10Z,13Z)/16:3(7Z,10Z,13Z)) [plastoglobuli]
   Genes: ATZin9_3G35740

241. phytyl ester synthase (PES_pg71_EXP_1), EC 2.3.1.-
   [FA0705] CoA 16:3(7Z,10Z,13Z) [(7Z,10Z,13Z)-Hexadecatrienoyl-CoA] [chloroplastMembrane] + [GL0201] DG(18:3(9Z,12Z,15Z)/16:2(7Z,10Z)), prokaryotic [chloroplastMembrane] + 0.459252 prot_G00207 [chloroplast] => CoA [chloroplast] + [GL0301] TG(16:2(7Z,10Z)_16:3(7Z,10Z,13Z)_18:3(9Z,12Z,15Z)) [plastoglobuli]
   Genes: ATZin9_1G50640

242. phytyl ester synthase (PES_pg71_EXP_2), EC 2.3.1.-
   [FA0705] CoA 16:3(7Z,10Z,13Z) [(7Z,10Z,13Z)-Hexadecatrienoyl-CoA] [chloroplastMembrane] + [GL0201] DG(18:3(9Z,12Z,15Z)/16:2(7Z,10Z)), prokaryotic [chloroplastMembrane] + 0.461399 prot_G00921 [chloroplast] => CoA [chloroplast] + [GL0301] TG(16:2(7Z,10Z)_16:3(7Z,10Z,13Z)_18:3(9Z,12Z,15Z)) [plastoglobuli]
   Genes: ATZin9_3G35740

243. phytyl ester synthase (PES_pg72_EXP_1), EC 2.3.1.-
   [FA0705] CoA 16:3(7Z,10Z,13Z) [(7Z,10Z,13Z)-Hexadecatrienoyl-CoA] [chloroplastMembrane] + [GL0201] DG(18:3(9Z,12Z,15Z)/16:3(7Z,10Z,13Z)), prokaryotic [chloroplastMembrane] + 0.459252 prot_G00207 [chloroplast] => CoA [chloroplast] + [GL0301] TG(18:3(9Z,12Z,15Z)/16:3(7Z,10Z,13Z)/16:3(7Z,10Z,13Z)) [plastoglobuli]
   Genes: ATZin9_1G50640

244. phytyl ester synthase (PES_pg72_EXP_2), EC 2.3.1.-
   [FA0705] CoA 16:3(7Z,10Z,13Z) [(7Z,10Z,13Z)-Hexadecatrienoyl-CoA] [chloroplastMembrane] + [GL0201] DG(18:3(9Z,12Z,15Z)/16:3(7Z,10Z,13Z)), prokaryotic [chloroplastMembrane] + 0.461399 prot_G00921 [chloroplast] => CoA [chloroplast] + [GL0301] TG(18:3(9Z,12Z,15Z)/16:3(7Z,10Z,13Z)/16:3(7Z,10Z,13Z)) [plastoglobuli]
   Genes: ATZin9_3G35740

245. phytyl ester synthase (PES_pg73_EXP_1), EC 2.3.1.-
   [FA0705] CoA 16:3(7Z,10Z,13Z) [(7Z,10Z,13Z)-Hexadecatrienoyl-CoA] [chloroplastMembrane] + [GL0201] DG(18:1(9Z)_18:2(9Z,12Z)) [chloroplastMembrane] + 0.459252 prot_G00207 [chloroplast] => CoA [chloroplast] + [GL0301] TG(16:3(7Z,10Z,13Z)_18:1(9Z)_18:2(9Z,12Z)) [plastoglobuli]
   Genes: ATZin9_1G50640

246. phytyl ester synthase (PES_pg73_EXP_2), EC 2.3.1.-
   [FA0705] CoA 16:3(7Z,10Z,13Z) [(7Z,10Z,13Z)-Hexadecatrienoyl-CoA] [chloroplastMembrane] + [GL0201] DG(18:1(9Z)_18:2(9Z,12Z)) [chloroplastMembrane] + 0.461399 prot_G00921 [chloroplast] => CoA [chloroplast] + [GL0301] TG(16:3(7Z,10Z,13Z)_18:1(9Z)_18:2(9Z,12Z)) [plastoglobuli]
   Genes: ATZin9_3G35740

247. phytyl ester synthase (PES_pg74_EXP_1), EC 2.3.1.-
   [FA0705] CoA 16:3(7Z,10Z,13Z) [(7Z,10Z,13Z)-Hexadecatrienoyl-CoA] [chloroplastMembrane] + [GL0201] DG(18:2(9Z,12Z)/18:2(9Z,12Z)) [chloroplastMembrane] + 0.459252 prot_G00207 [chloroplast] => CoA [chloroplast] + [GL0301] TG(16:3(7Z,10Z,13Z)_18:2(9Z,12Z)_18:2(9Z,12Z)) [plastoglobuli]
   Genes: ATZin9_1G50640

248. phytyl ester synthase (PES_pg74_EXP_2), EC 2.3.1.-
   [FA0705] CoA 16:3(7Z,10Z,13Z) [(7Z,10Z,13Z)-Hexadecatrienoyl-CoA] [chloroplastMembrane] + [GL0201] DG(18:2(9Z,12Z)/18:2(9Z,12Z)) [chloroplastMembrane] + 0.461399 prot_G00921 [chloroplast] => CoA [chloroplast] + [GL0301] TG(16:3(7Z,10Z,13Z)_18:2(9Z,12Z)_18:2(9Z,12Z)) [plastoglobuli]
   Genes: ATZin9_3G35740

249. phytyl ester synthase (PES_pg75_EXP_1), EC 2.3.1.-
   [FA0705] CoA 16:3(7Z,10Z,13Z) [(7Z,10Z,13Z)-Hexadecatrienoyl-CoA] [chloroplastMembrane] + [GL0201] DG(18:2(9Z,12Z)_18:3(9Z,12Z,15Z)) [chloroplastMembrane] + 0.459252 prot_G00207 [chloroplast] => CoA [chloroplast] + [GL0301] TG(16:3(7Z,10Z,13Z)_18:2(9Z,12Z)_18:3(9Z,12Z,15Z)) [plastoglobuli]
   Genes: ATZin9_1G50640

250. phytyl ester synthase (PES_pg75_EXP_2), EC 2.3.1.-
   [FA0705] CoA 16:3(7Z,10Z,13Z) [(7Z,10Z,13Z)-Hexadecatrienoyl-CoA] [chloroplastMembrane] + [GL0201] DG(18:2(9Z,12Z)_18:3(9Z,12Z,15Z)) [chloroplastMembrane] + 0.461399 prot_G00921 [chloroplast] => CoA [chloroplast] + [GL0301] TG(16:3(7Z,10Z,13Z)_18:2(9Z,12Z)_18:3(9Z,12Z,15Z)) [plastoglobuli]
   Genes: ATZin9_3G35740

251. phytyl ester synthase (PES_pg76_EXP_1), EC 2.3.1.-
   [FA0705] CoA 16:3(7Z,10Z,13Z) [(7Z,10Z,13Z)-Hexadecatrienoyl-CoA] [chloroplastMembrane] + [GL0201] DG(18:3(9Z,12Z,15Z)/18:3(9Z,12Z,15Z)) [chloroplastMembrane] + 0.459252 prot_G00207 [chloroplast] => CoA [chloroplast] + [GL0301] TG(16:3(7Z,10Z,13Z)_18:3(9Z,12Z,15Z)_18:3(9Z,12Z,15Z)) [plastoglobuli]
   Genes: ATZin9_1G50640

252. phytyl ester synthase (PES_pg76_EXP_2), EC 2.3.1.-
   [FA0705] CoA 16:3(7Z,10Z,13Z) [(7Z,10Z,13Z)-Hexadecatrienoyl-CoA] [chloroplastMembrane] + [GL0201] DG(18:3(9Z,12Z,15Z)/18:3(9Z,12Z,15Z)) [chloroplastMembrane] + 0.461399 prot_G00921 [chloroplast] => CoA [chloroplast] + [GL0301] TG(16:3(7Z,10Z,13Z)_18:3(9Z,12Z,15Z)_18:3(9Z,12Z,15Z)) [plastoglobuli]
   Genes: ATZin9_3G35740

253. phytyl ester synthase (PES_pg77_EXP_1), EC 2.3.1.-
   [FA0706] 18:0-acp [Stearoyl-(acyl-carrier-protein)] [chloroplast] + [GL0201] DG(16:0/16:0) [chloroplastMembrane] + 0.459252 prot_G00207 [chloroplast] => holo-[acyl-carrier-protein] [chloroplast] + [GL0301] TG(16:0/16:0/18:0) [plastoglobuli]
   Genes: ATZin9_1G50640

254. phytyl ester synthase (PES_pg77_EXP_2), EC 2.3.1.-
   [FA0706] 18:0-acp [Stearoyl-(acyl-carrier-protein)] [chloroplast] + [GL0201] DG(16:0/16:0) [chloroplastMembrane] + 0.461399 prot_G00921 [chloroplast] => holo-[acyl-carrier-protein] [chloroplast] + [GL0301] TG(16:0/16:0/18:0) [plastoglobuli]
   Genes: ATZin9_3G35740

255. phytyl ester synthase (PES_pg78_EXP_1), EC 2.3.1.-
   [FA0706] 18:0-acp [Stearoyl-(acyl-carrier-protein)] [chloroplast] + [GL0201] DG(16:1(7Z)_16:0) [chloroplastMembrane] + 0.459252 prot_G00207 [chloroplast] => holo-[acyl-carrier-protein] [chloroplast] + [GL0301] TG(16:1(7Z)/16:0/18:0) [plastoglobuli]
   Genes: ATZin9_1G50640

256. phytyl ester synthase (PES_pg78_EXP_2), EC 2.3.1.-
   [FA0706] 18:0-acp [Stearoyl-(acyl-carrier-protein)] [chloroplast] + [GL0201] DG(16:1(7Z)_16:0) [chloroplastMembrane] + 0.461399 prot_G00921 [chloroplast] => holo-[acyl-carrier-protein] [chloroplast] + [GL0301] TG(16:1(7Z)/16:0/18:0) [plastoglobuli]
   Genes: ATZin9_3G35740

257. phytyl ester synthase (PES_pg79_EXP_1), EC 2.3.1.-
   [FA0706] 18:0-acp [Stearoyl-(acyl-carrier-protein)] [chloroplast] + [GL0201] DG(16:1(7Z)/16:1(7Z)) [chloroplastMembrane] + 0.459252 prot_G00207 [chloroplast] => holo-[acyl-carrier-protein] [chloroplast] + [GL0301] TG(16:1(7Z)/16:1(7Z)/18:0) [plastoglobuli]
   Genes: ATZin9_1G50640

258. phytyl ester synthase (PES_pg79_EXP_2), EC 2.3.1.-
   [FA0706] 18:0-acp [Stearoyl-(acyl-carrier-protein)] [chloroplast] + [GL0201] DG(16:1(7Z)/16:1(7Z)) [chloroplastMembrane] + 0.461399 prot_G00921 [chloroplast] => holo-[acyl-carrier-protein] [chloroplast] + [GL0301] TG(16:1(7Z)/16:1(7Z)/18:0) [plastoglobuli]
   Genes: ATZin9_3G35740

259. phytyl ester synthase (PES_pg7_EXP_1), EC 2.3.1.-
   [FA0706] 16:0-acp [Hexadecanoyl-[acyl-carrier-protein]] [chloroplast] + [GL0201] DG(18:1(9Z)/16:0), prokaryotic [chloroplastMembrane] + 0.459252 prot_G00207 [chloroplast] => holo-[acyl-carrier-protein] [chloroplast] + [GL0301] TG(16:0_16:0_18:1(9Z)) [plastoglobuli]
   Genes: ATZin9_1G50640

260. phytyl ester synthase (PES_pg7_EXP_2), EC 2.3.1.-
   [FA0706] 16:0-acp [Hexadecanoyl-[acyl-carrier-protein]] [chloroplast] + [GL0201] DG(18:1(9Z)/16:0), prokaryotic [chloroplastMembrane] + 0.461399 prot_G00921 [chloroplast] => holo-[acyl-carrier-protein] [chloroplast] + [GL0301] TG(16:0_16:0_18:1(9Z)) [plastoglobuli]
   Genes: ATZin9_3G35740

261. phytyl ester synthase (PES_pg80_EXP_1), EC 2.3.1.-
   [FA0706] 18:0-acp [Stearoyl-(acyl-carrier-protein)] [chloroplast] + [GL0201] DG(16:1(7Z)_16:2(7Z,10Z)) [chloroplastMembrane] + 0.459252 prot_G00207 [chloroplast] => holo-[acyl-carrier-protein] [chloroplast] + [GL0301] TG(16:1(7Z)/16:2(7Z,10Z)/18:0) [plastoglobuli]
   Genes: ATZin9_1G50640

262. phytyl ester synthase (PES_pg80_EXP_2), EC 2.3.1.-
   [FA0706] 18:0-acp [Stearoyl-(acyl-carrier-protein)] [chloroplast] + [GL0201] DG(16:1(7Z)_16:2(7Z,10Z)) [chloroplastMembrane] + 0.461399 prot_G00921 [chloroplast] => holo-[acyl-carrier-protein] [chloroplast] + [GL0301] TG(16:1(7Z)/16:2(7Z,10Z)/18:0) [plastoglobuli]
   Genes: ATZin9_3G35740

263. phytyl ester synthase (PES_pg81_EXP_1), EC 2.3.1.-
   [FA0706] 18:0-acp [Stearoyl-(acyl-carrier-protein)] [chloroplast] + [GL0201] DG(16:2(7Z,10Z)/16:2(7Z,10Z)) [chloroplastMembrane] + 0.459252 prot_G00207 [chloroplast] => holo-[acyl-carrier-protein] [chloroplast] + [GL0301] TG(16:2(7Z,10Z)/16:2(7Z,10Z)/18:0) [plastoglobuli]
   Genes: ATZin9_1G50640

264. phytyl ester synthase (PES_pg81_EXP_2), EC 2.3.1.-
   [FA0706] 18:0-acp [Stearoyl-(acyl-carrier-protein)] [chloroplast] + [GL0201] DG(16:2(7Z,10Z)/16:2(7Z,10Z)) [chloroplastMembrane] + 0.461399 prot_G00921 [chloroplast] => holo-[acyl-carrier-protein] [chloroplast] + [GL0301] TG(16:2(7Z,10Z)/16:2(7Z,10Z)/18:0) [plastoglobuli]
   Genes: ATZin9_3G35740

265. phytyl ester synthase (PES_pg82_EXP_1), EC 2.3.1.-
   [FA0706] 18:0-acp [Stearoyl-(acyl-carrier-protein)] [chloroplast] + [GL0201] DG(16:2(7Z,10Z)/16:3(7Z,10Z,13Z)) [chloroplastMembrane] + 0.459252 prot_G00207 [chloroplast] => holo-[acyl-carrier-protein] [chloroplast] + [GL0301] TG(16:2(7Z,10Z)/16:3(7Z,10Z,13Z)/18:0) [plastoglobuli]
   Genes: ATZin9_1G50640

266. phytyl ester synthase (PES_pg82_EXP_2), EC 2.3.1.-
   [FA0706] 18:0-acp [Stearoyl-(acyl-carrier-protein)] [chloroplast] + [GL0201] DG(16:2(7Z,10Z)/16:3(7Z,10Z,13Z)) [chloroplastMembrane] + 0.461399 prot_G00921 [chloroplast] => holo-[acyl-carrier-protein] [chloroplast] + [GL0301] TG(16:2(7Z,10Z)/16:3(7Z,10Z,13Z)/18:0) [plastoglobuli]
   Genes: ATZin9_3G35740

267. phytyl ester synthase (PES_pg83_EXP_1), EC 2.3.1.-
   [FA0706] 18:0-acp [Stearoyl-(acyl-carrier-protein)] [chloroplast] + [GL0201] DG(18:1(9Z)/16:0), prokaryotic [chloroplastMembrane] + 0.459252 prot_G00207 [chloroplast] => holo-[acyl-carrier-protein] [chloroplast] + [GL0301] TG(18:1(9Z)/16:0/18:0) [plastoglobuli]
   Genes: ATZin9_1G50640

268. phytyl ester synthase (PES_pg83_EXP_2), EC 2.3.1.-
   [FA0706] 18:0-acp [Stearoyl-(acyl-carrier-protein)] [chloroplast] + [GL0201] DG(18:1(9Z)/16:0), prokaryotic [chloroplastMembrane] + 0.461399 prot_G00921 [chloroplast] => holo-[acyl-carrier-protein] [chloroplast] + [GL0301] TG(18:1(9Z)/16:0/18:0) [plastoglobuli]
   Genes: ATZin9_3G35740

269. phytyl ester synthase (PES_pg84_EXP_1), EC 2.3.1.-
   [FA0706] 18:0-acp [Stearoyl-(acyl-carrier-protein)] [chloroplast] + [GL0201] DG(18:1(9Z)/16:1(7Z)), prokaryotic [chloroplastMembrane] + 0.459252 prot_G00207 [chloroplast] => holo-[acyl-carrier-protein] [chloroplast] + [GL0301] TG(18:1(9Z)/16:1(7Z)/18:0) [plastoglobuli]
   Genes: ATZin9_1G50640

270. phytyl ester synthase (PES_pg84_EXP_2), EC 2.3.1.-
   [FA0706] 18:0-acp [Stearoyl-(acyl-carrier-protein)] [chloroplast] + [GL0201] DG(18:1(9Z)/16:1(7Z)), prokaryotic [chloroplastMembrane] + 0.461399 prot_G00921 [chloroplast] => holo-[acyl-carrier-protein] [chloroplast] + [GL0301] TG(18:1(9Z)/16:1(7Z)/18:0) [plastoglobuli]
   Genes: ATZin9_3G35740

271. phytyl ester synthase (PES_pg85_EXP_1), EC 2.3.1.-
   [FA0706] 18:0-acp [Stearoyl-(acyl-carrier-protein)] [chloroplast] + [GL0201] DG(16:0/18:3(9Z,12Z,15Z)), eukaryotic [chloroplastMembrane] + 0.459252 prot_G00207 [chloroplast] => holo-[acyl-carrier-protein] [chloroplast] + [GL0301] TG(16:0/18:3(9Z,12Z,15Z)/18:0) [plastoglobuli]
   Genes: ATZin9_1G50640

272. phytyl ester synthase (PES_pg85_EXP_2), EC 2.3.1.-
   [FA0706] 18:0-acp [Stearoyl-(acyl-carrier-protein)] [chloroplast] + [GL0201] DG(16:0/18:3(9Z,12Z,15Z)), eukaryotic [chloroplastMembrane] + 0.461399 prot_G00921 [chloroplast] => holo-[acyl-carrier-protein] [chloroplast] + [GL0301] TG(16:0/18:3(9Z,12Z,15Z)/18:0) [plastoglobuli]
   Genes: ATZin9_3G35740

273. phytyl ester synthase (PES_pg86_EXP_1), EC 2.3.1.-
   [FA0706] 18:0-acp [Stearoyl-(acyl-carrier-protein)] [chloroplast] + [GL0201] DG(18:1(9Z)/16:2(7Z,10Z)), prokaryotic [chloroplastMembrane] + 0.459252 prot_G00207 [chloroplast] => holo-[acyl-carrier-protein] [chloroplast] + [GL0301] TG(18:1(9Z)/16:2(7Z,10Z)/18:0) [plastoglobuli]
   Genes: ATZin9_1G50640

274. phytyl ester synthase (PES_pg86_EXP_2), EC 2.3.1.-
   [FA0706] 18:0-acp [Stearoyl-(acyl-carrier-protein)] [chloroplast] + [GL0201] DG(18:1(9Z)/16:2(7Z,10Z)), prokaryotic [chloroplastMembrane] + 0.461399 prot_G00921 [chloroplast] => holo-[acyl-carrier-protein] [chloroplast] + [GL0301] TG(18:1(9Z)/16:2(7Z,10Z)/18:0) [plastoglobuli]
   Genes: ATZin9_3G35740

275. phytyl ester synthase (PES_pg87_EXP_1), EC 2.3.1.-
   [FA0706] 18:0-acp [Stearoyl-(acyl-carrier-protein)] [chloroplast] + [GL0201] DG(18:2(9Z,12Z)/16:1(7Z)), prokaryotic [chloroplastMembrane] + 0.459252 prot_G00207 [chloroplast] => holo-[acyl-carrier-protein] [chloroplast] + [GL0301] TG(18:2(9Z,12Z)/16:1(7Z)/18:0) [plastoglobuli]
   Genes: ATZin9_1G50640

276. phytyl ester synthase (PES_pg87_EXP_2), EC 2.3.1.-
   [FA0706] 18:0-acp [Stearoyl-(acyl-carrier-protein)] [chloroplast] + [GL0201] DG(18:2(9Z,12Z)/16:1(7Z)), prokaryotic [chloroplastMembrane] + 0.461399 prot_G00921 [chloroplast] => holo-[acyl-carrier-protein] [chloroplast] + [GL0301] TG(18:2(9Z,12Z)/16:1(7Z)/18:0) [plastoglobuli]
   Genes: ATZin9_3G35740

277. phytyl ester synthase (PES_pg88_EXP_1), EC 2.3.1.-
   [FA0706] 18:0-acp [Stearoyl-(acyl-carrier-protein)] [chloroplast] + [GL0201] DG(18:2(9Z,12Z)/16:2(7Z,10Z)), prokaryotic [chloroplastMembrane] + 0.459252 prot_G00207 [chloroplast] => holo-[acyl-carrier-protein] [chloroplast] + [GL0301] TG(18:2(9Z,12Z)/16:2(7Z,10Z)/18:0) [plastoglobuli]
   Genes: ATZin9_1G50640

278. phytyl ester synthase (PES_pg88_EXP_2), EC 2.3.1.-
   [FA0706] 18:0-acp [Stearoyl-(acyl-carrier-protein)] [chloroplast] + [GL0201] DG(18:2(9Z,12Z)/16:2(7Z,10Z)), prokaryotic [chloroplastMembrane] + 0.461399 prot_G00921 [chloroplast] => holo-[acyl-carrier-protein] [chloroplast] + [GL0301] TG(18:2(9Z,12Z)/16:2(7Z,10Z)/18:0) [plastoglobuli]
   Genes: ATZin9_3G35740

279. phytyl ester synthase (PES_pg89_EXP_1), EC 2.3.1.-
   [FA0706] 18:0-acp [Stearoyl-(acyl-carrier-protein)] [chloroplast] + [GL0201] DG(18:2(9Z,12Z)/16:3(7Z,10Z,13Z)), prokaryotic [chloroplastMembrane] + 0.459252 prot_G00207 [chloroplast] => holo-[acyl-carrier-protein] [chloroplast] + [GL0301] TG(18:2(9Z,12Z)/16:3(7Z,10Z,13Z)/18:0) [plastoglobuli]
   Genes: ATZin9_1G50640

280. phytyl ester synthase (PES_pg89_EXP_2), EC 2.3.1.-
   [FA0706] 18:0-acp [Stearoyl-(acyl-carrier-protein)] [chloroplast] + [GL0201] DG(18:2(9Z,12Z)/16:3(7Z,10Z,13Z)), prokaryotic [chloroplastMembrane] + 0.461399 prot_G00921 [chloroplast] => holo-[acyl-carrier-protein] [chloroplast] + [GL0301] TG(18:2(9Z,12Z)/16:3(7Z,10Z,13Z)/18:0) [plastoglobuli]
   Genes: ATZin9_3G35740

281. phytyl ester synthase (PES_pg8_EXP_1), EC 2.3.1.-
   [FA0706] 16:0-acp [Hexadecanoyl-[acyl-carrier-protein]] [chloroplast] + [GL0201] DG(18:1(9Z)/16:1(7Z)), prokaryotic [chloroplastMembrane] + 0.459252 prot_G00207 [chloroplast] => holo-[acyl-carrier-protein] [chloroplast] + [GL0301] TG(16:0_16:1(7Z)_18:1(9Z)) [plastoglobuli]
   Genes: ATZin9_1G50640

282. phytyl ester synthase (PES_pg8_EXP_2), EC 2.3.1.-
   [FA0706] 16:0-acp [Hexadecanoyl-[acyl-carrier-protein]] [chloroplast] + [GL0201] DG(18:1(9Z)/16:1(7Z)), prokaryotic [chloroplastMembrane] + 0.461399 prot_G00921 [chloroplast] => holo-[acyl-carrier-protein] [chloroplast] + [GL0301] TG(16:0_16:1(7Z)_18:1(9Z)) [plastoglobuli]
   Genes: ATZin9_3G35740

283. phytyl ester synthase (PES_pg90_EXP_1), EC 2.3.1.-
   [FA0706] 18:0-acp [Stearoyl-(acyl-carrier-protein)] [chloroplast] + [GL0201] DG(18:3(9Z,12Z,15Z)/16:2(7Z,10Z)), prokaryotic [chloroplastMembrane] + 0.459252 prot_G00207 [chloroplast] => holo-[acyl-carrier-protein] [chloroplast] + [GL0301] TG(18:3(9Z,12Z,15Z)/16:2(7Z,10Z)/18:0) [plastoglobuli]
   Genes: ATZin9_1G50640

284. phytyl ester synthase (PES_pg90_EXP_2), EC 2.3.1.-
   [FA0706] 18:0-acp [Stearoyl-(acyl-carrier-protein)] [chloroplast] + [GL0201] DG(18:3(9Z,12Z,15Z)/16:2(7Z,10Z)), prokaryotic [chloroplastMembrane] + 0.461399 prot_G00921 [chloroplast] => holo-[acyl-carrier-protein] [chloroplast] + [GL0301] TG(18:3(9Z,12Z,15Z)/16:2(7Z,10Z)/18:0) [plastoglobuli]
   Genes: ATZin9_3G35740

285. phytyl ester synthase (PES_pg91_EXP_1), EC 2.3.1.-
   [FA0706] 18:0-acp [Stearoyl-(acyl-carrier-protein)] [chloroplast] + [GL0201] DG(18:3(9Z,12Z,15Z)/16:3(7Z,10Z,13Z)), prokaryotic [chloroplastMembrane] + 0.459252 prot_G00207 [chloroplast] => holo-[acyl-carrier-protein] [chloroplast] + [GL0301] TG(18:3(9Z,12Z,15Z)/16:3(7Z,10Z,13Z)/18:0) [plastoglobuli]
   Genes: ATZin9_1G50640

286. phytyl ester synthase (PES_pg91_EXP_2), EC 2.3.1.-
   [FA0706] 18:0-acp [Stearoyl-(acyl-carrier-protein)] [chloroplast] + [GL0201] DG(18:3(9Z,12Z,15Z)/16:3(7Z,10Z,13Z)), prokaryotic [chloroplastMembrane] + 0.461399 prot_G00921 [chloroplast] => holo-[acyl-carrier-protein] [chloroplast] + [GL0301] TG(18:3(9Z,12Z,15Z)/16:3(7Z,10Z,13Z)/18:0) [plastoglobuli]
   Genes: ATZin9_3G35740

287. phytyl ester synthase (PES_pg92_EXP_1), EC 2.3.1.-
   [FA0706] 18:0-acp [Stearoyl-(acyl-carrier-protein)] [chloroplast] + [GL0201] DG(18:1(9Z)_18:2(9Z,12Z)) [chloroplastMembrane] + 0.459252 prot_G00207 [chloroplast] => holo-[acyl-carrier-protein] [chloroplast] + [GL0301] TG(18:1(9Z)/18:2(9Z,12Z)/18:0) [plastoglobuli]
   Genes: ATZin9_1G50640

288. phytyl ester synthase (PES_pg92_EXP_2), EC 2.3.1.-
   [FA0706] 18:0-acp [Stearoyl-(acyl-carrier-protein)] [chloroplast] + [GL0201] DG(18:1(9Z)_18:2(9Z,12Z)) [chloroplastMembrane] + 0.461399 prot_G00921 [chloroplast] => holo-[acyl-carrier-protein] [chloroplast] + [GL0301] TG(18:1(9Z)/18:2(9Z,12Z)/18:0) [plastoglobuli]
   Genes: ATZin9_3G35740

289. phytyl ester synthase (PES_pg93_EXP_1), EC 2.3.1.-
   [FA0706] 18:0-acp [Stearoyl-(acyl-carrier-protein)] [chloroplast] + [GL0201] DG(18:2(9Z,12Z)/18:2(9Z,12Z)) [chloroplastMembrane] + 0.459252 prot_G00207 [chloroplast] => holo-[acyl-carrier-protein] [chloroplast] + [GL0301] TG(18:2(9Z,12Z)/18:2(9Z,12Z)/18:0) [plastoglobuli]
   Genes: ATZin9_1G50640

290. phytyl ester synthase (PES_pg93_EXP_2), EC 2.3.1.-
   [FA0706] 18:0-acp [Stearoyl-(acyl-carrier-protein)] [chloroplast] + [GL0201] DG(18:2(9Z,12Z)/18:2(9Z,12Z)) [chloroplastMembrane] + 0.461399 prot_G00921 [chloroplast] => holo-[acyl-carrier-protein] [chloroplast] + [GL0301] TG(18:2(9Z,12Z)/18:2(9Z,12Z)/18:0) [plastoglobuli]
   Genes: ATZin9_3G35740

291. phytyl ester synthase (PES_pg94_EXP_1), EC 2.3.1.-
   [FA0706] 18:0-acp [Stearoyl-(acyl-carrier-protein)] [chloroplast] + [GL0201] DG(18:2(9Z,12Z)_18:3(9Z,12Z,15Z)) [chloroplastMembrane] + 0.459252 prot_G00207 [chloroplast] => holo-[acyl-carrier-protein] [chloroplast] + [GL0301] TG(18:2(9Z,12Z)/18:3(9Z,12Z,15Z)/18:0) [plastoglobuli]
   Genes: ATZin9_1G50640

292. phytyl ester synthase (PES_pg94_EXP_2), EC 2.3.1.-
   [FA0706] 18:0-acp [Stearoyl-(acyl-carrier-protein)] [chloroplast] + [GL0201] DG(18:2(9Z,12Z)_18:3(9Z,12Z,15Z)) [chloroplastMembrane] + 0.461399 prot_G00921 [chloroplast] => holo-[acyl-carrier-protein] [chloroplast] + [GL0301] TG(18:2(9Z,12Z)/18:3(9Z,12Z,15Z)/18:0) [plastoglobuli]
   Genes: ATZin9_3G35740

293. phytyl ester synthase (PES_pg95_EXP_1), EC 2.3.1.-
   [FA0706] 18:0-acp [Stearoyl-(acyl-carrier-protein)] [chloroplast] + [GL0201] DG(18:3(9Z,12Z,15Z)/18:3(9Z,12Z,15Z)) [chloroplastMembrane] + 0.459252 prot_G00207 [chloroplast] => holo-[acyl-carrier-protein] [chloroplast] + [GL0301] TG(18:3(9Z,12Z,15Z)/18:3(9Z,12Z,15Z)/18:0) [plastoglobuli]
   Genes: ATZin9_1G50640

294. phytyl ester synthase (PES_pg95_EXP_2), EC 2.3.1.-
   [FA0706] 18:0-acp [Stearoyl-(acyl-carrier-protein)] [chloroplast] + [GL0201] DG(18:3(9Z,12Z,15Z)/18:3(9Z,12Z,15Z)) [chloroplastMembrane] + 0.461399 prot_G00921 [chloroplast] => holo-[acyl-carrier-protein] [chloroplast] + [GL0301] TG(18:3(9Z,12Z,15Z)/18:3(9Z,12Z,15Z)/18:0) [plastoglobuli]
   Genes: ATZin9_3G35740

295. phytyl ester synthase (PES_pg96_EXP_1), EC 2.3.1.-
   [FA0706] 18:1(9Z)-acp [Oleoyl-(acyl-carrier-protein)] [chloroplast] + [GL0201] DG(16:0/16:0) [chloroplastMembrane] + 0.459252 prot_G00207 [chloroplast] => holo-[acyl-carrier-protein] [chloroplast] + [GL0301] TG(16:0_16:0_18:1(9Z)) [plastoglobuli]
   Genes: ATZin9_1G50640

296. phytyl ester synthase (PES_pg96_EXP_2), EC 2.3.1.-
   [FA0706] 18:1(9Z)-acp [Oleoyl-(acyl-carrier-protein)] [chloroplast] + [GL0201] DG(16:0/16:0) [chloroplastMembrane] + 0.461399 prot_G00921 [chloroplast] => holo-[acyl-carrier-protein] [chloroplast] + [GL0301] TG(16:0_16:0_18:1(9Z)) [plastoglobuli]
   Genes: ATZin9_3G35740

297. phytyl ester synthase (PES_pg97_EXP_1), EC 2.3.1.-
   [FA0706] 18:1(9Z)-acp [Oleoyl-(acyl-carrier-protein)] [chloroplast] + [GL0201] DG(16:1(7Z)_16:0) [chloroplastMembrane] + 0.459252 prot_G00207 [chloroplast] => holo-[acyl-carrier-protein] [chloroplast] + [GL0301] TG(16:0_16:1(7Z)_18:1(9Z)) [plastoglobuli]
   Genes: ATZin9_1G50640

298. phytyl ester synthase (PES_pg97_EXP_2), EC 2.3.1.-
   [FA0706] 18:1(9Z)-acp [Oleoyl-(acyl-carrier-protein)] [chloroplast] + [GL0201] DG(16:1(7Z)_16:0) [chloroplastMembrane] + 0.461399 prot_G00921 [chloroplast] => holo-[acyl-carrier-protein] [chloroplast] + [GL0301] TG(16:0_16:1(7Z)_18:1(9Z)) [plastoglobuli]
   Genes: ATZin9_3G35740

299. phytyl ester synthase (PES_pg98_EXP_1), EC 2.3.1.-
   [FA0706] 18:1(9Z)-acp [Oleoyl-(acyl-carrier-protein)] [chloroplast] + [GL0201] DG(16:1(7Z)/16:1(7Z)) [chloroplastMembrane] + 0.459252 prot_G00207 [chloroplast] => holo-[acyl-carrier-protein] [chloroplast] + [GL0301] TG(16:1(7Z)_16:1(7Z)_18:1(9Z)) [plastoglobuli]
   Genes: ATZin9_1G50640

300. phytyl ester synthase (PES_pg98_EXP_2), EC 2.3.1.-
   [FA0706] 18:1(9Z)-acp [Oleoyl-(acyl-carrier-protein)] [chloroplast] + [GL0201] DG(16:1(7Z)/16:1(7Z)) [chloroplastMembrane] + 0.461399 prot_G00921 [chloroplast] => holo-[acyl-carrier-protein] [chloroplast] + [GL0301] TG(16:1(7Z)_16:1(7Z)_18:1(9Z)) [plastoglobuli]
   Genes: ATZin9_3G35740

301. phytyl ester synthase (PES_pg99_EXP_1), EC 2.3.1.-
   [FA0706] 18:1(9Z)-acp [Oleoyl-(acyl-carrier-protein)] [chloroplast] + [GL0201] DG(16:1(7Z)_16:2(7Z,10Z)) [chloroplastMembrane] + 0.459252 prot_G00207 [chloroplast] => holo-[acyl-carrier-protein] [chloroplast] + [GL0301] TG(16:1(7Z)_16:2(7Z,10Z)_18:1(9Z)) [plastoglobuli]
   Genes: ATZin9_1G50640

302. phytyl ester synthase (PES_pg99_EXP_2), EC 2.3.1.-
   [FA0706] 18:1(9Z)-acp [Oleoyl-(acyl-carrier-protein)] [chloroplast] + [GL0201] DG(16:1(7Z)_16:2(7Z,10Z)) [chloroplastMembrane] + 0.461399 prot_G00921 [chloroplast] => holo-[acyl-carrier-protein] [chloroplast] + [GL0301] TG(16:1(7Z)_16:2(7Z,10Z)_18:1(9Z)) [plastoglobuli]
   Genes: ATZin9_3G35740

303. phytyl ester synthase (PES_pg9_EXP_1), EC 2.3.1.-
   [FA0706] 16:0-acp [Hexadecanoyl-[acyl-carrier-protein]] [chloroplast] + [GL0201] DG(16:0/18:3(9Z,12Z,15Z)), eukaryotic [chloroplastMembrane] + 0.459252 prot_G00207 [chloroplast] => holo-[acyl-carrier-protein] [chloroplast] + [GL0301] TG(16:0_16:0_18:3(9Z,12Z,15Z)) [plastoglobuli]
   Genes: ATZin9_1G50640

304. phytyl ester synthase (PES_pg9_EXP_2), EC 2.3.1.-
   [FA0706] 16:0-acp [Hexadecanoyl-[acyl-carrier-protein]] [chloroplast] + [GL0201] DG(16:0/18:3(9Z,12Z,15Z)), eukaryotic [chloroplastMembrane] + 0.461399 prot_G00921 [chloroplast] => holo-[acyl-carrier-protein] [chloroplast] + [GL0301] TG(16:0_16:0_18:3(9Z,12Z,15Z)) [plastoglobuli]
   Genes: ATZin9_3G35740